One subsystem of S35_minglc_871_04-11-2021 (andreas-wagner-uzh/community-assembly-2022), a genome-scale metabolic model of an organism or community that the file does not name: 775 reactions (part 2 of 3).
The model file names no subsystems; reactions are grouped by the subsystem or pathway that their identifiers have in BiGG, VMH, KEGG or MetaCyc, so a group may be only a fragment of its pathway.

- lac-L [extracellular space] <=> lac-L [periplasm]. ijo1366_T_ECOLI_1924_L_LACtex, no gene assigned.
- H+ [periplasm] + lac-L [periplasm] <=> H+ [cytosol] + lac-L [cytosol]. ijo1366_T_ECOLI_1851_L_LACt2rpp, no gene assigned.
- H+ [periplasm] + fecrm [extracellular space] => H+ [cytosol] + fecrm [periplasm]. ijo1366_T_ECOLI_1744_FECRMtonex, no gene assigned.
- H2O [cytosol] + ATP [cytosol] + fecrm [periplasm] => ADP [cytosol] + Phosphate [cytosol] + H+ [cytosol] + fecrm [cytosol]. ijo1366_T_ECOLI_1556_FECRMabcpp, no gene assigned.
- H+ [periplasm] + Aerobactin minus Fe3 [cytosol] => H+ [cytosol] + arbtn [periplasm]. ijo1366_T_ECOLI_1505_ARBTNtpp, no gene assigned.
- H+ [periplasm] + arbtn [periplasm] => H+ [cytosol] + arbtn [extracellular space]. ijo1366_T_ECOLI_1506_ARBTNtex, no gene assigned.
- g3pe [extracellular space] <=> Glycerophosphoethanolamine [periplasm]. ijo1366_T_ECOLI_1769_G3PEtex, no gene assigned.
- H2O [cytosol] + ATP [cytosol] + Glycerophosphoethanolamine [periplasm] => ADP [cytosol] + Phosphate [cytosol] + H+ [cytosol] + g3pe [cytosol]. ijo1366_T_ECOLI_1560_G3PEabcpp, no gene assigned.
- ppt [extracellular space] <=> ppt [periplasm]. ijo1366_T_ECOLI_2012_PPTtex, no gene assigned.
- xylu-L [extracellular space] <=> xylu-L [periplasm]. ijo1366_T_ECOLI_2073_XYLUtex, no gene assigned.
- H+ [periplasm] + xylu-L [periplasm] => H+ [cytosol] + xylu-L [cytosol]. ijo1366_T_ECOLI_1895_XYLUt2pp, no gene assigned.
- fru [extracellular space] <=> fru [periplasm]. ijo1366_T_ECOLI_1754_FRUtex, no gene assigned.
- Phosphoenolpyruvate [cytosol] + fru [periplasm] => Pyruvate [cytosol] + f1p [cytosol]. ijo1366_T_ECOLI_1755_FRUptspp, no gene assigned.
- Phosphoenolpyruvate [cytosol] + fru [periplasm] => Pyruvate [cytosol] + D-fructose-6-phosphate [cytosol]. ijo1366_T_ECOLI_1756_FRUpts2pp, no gene assigned.
- H+ [periplasm] + Enterochelin [cytosol] => H+ [cytosol] + enter [periplasm]. ijo1366_T_ECOLI_1721_FEENTERtpp, no gene assigned.
- H+ [periplasm] + enter [periplasm] => H+ [cytosol] + enter [extracellular space]. ijo1366_T_ECOLI_1722_FEENTERtex, no gene assigned.
- H2O [cytosol] + ATP [cytosol] + Phosphatidylglycerophosphate (dihexadecanoyl, n-C16:0) [cytosol] => ADP [cytosol] + Phosphate [cytosol] + H+ [cytosol] + pgp160 [periplasm]. ijo1366_T_ECOLI_1621_PGP160abcpp, no gene assigned.
- h2 [extracellular space] <=> h2 [periplasm]. ijo1366_T_ECOLI_1897_H2tex, no gene assigned.
- h2 [periplasm] <=> H2 [cytosol]. ijo1366_T_ECOLI_1898_H2tpp, no gene assigned.
- 2 H+ [cytosol] + H2 [cytosol] + 2dmmq8 [cytosol] => 2-Demethylmenaquinol 8 [cytosol] + 2 H+ [periplasm]. ijo1366_ECOLI_1421_HYD3pp_nottransport, no gene assigned.
- 2-Demethylmenaquinol 8 [cytosol] + H+ [periplasm] + tmao [periplasm] => H2O [periplasm] + tma [periplasm] + 2dmmq8 [cytosol]. ijo1366_ECOLI_1424_TMAOR2pp_nottransport, no gene assigned.
- NADH [cytosol] + 4 H+ [cytosol] + 2dmmq8 [cytosol] => 2-Demethylmenaquinol 8 [cytosol] + NAD [cytosol] + 3 H+ [periplasm]. ijo1366_ECOLI_1422_NADH18pp_nottransport, no gene assigned.
- 2-Demethylmenaquinol 8 [cytosol] + DMSO [periplasm] => H2O [periplasm] + Methyl sulfide [periplasm] + 2dmmq8 [cytosol]. ijo1366_ECOLI_1423_DMSOR2pp_nottransport, no gene assigned.
- no3 [extracellular space] <=> Nitrate [periplasm]. ijo1366_T_ECOLI_1986_NO3tex, no gene assigned.
- thym [extracellular space] <=> thym [periplasm]. ijo1366_T_ECOLI_2041_THYMtex, no gene assigned.
- H2O [cytosol] + ATP [cytosol] + lipa [cytosol] => ADP [cytosol] + Phosphate [cytosol] + H+ [cytosol] + lipa [periplasm]. ijo1366_ECOLI_1580_LIPAabcpp_nottransport, no gene assigned.
- lipa [periplasm] => lipa [extracellular space]. ECOLI_1932_LIPAtex_nottransport, no gene assigned.
- H2O [cytosol] + ATP [cytosol] + lipa [periplasm] => ADP [cytosol] + Phosphate [cytosol] + H+ [cytosol] + lipa [extracellular space]. Lipid A transport via ABC system (periplasm to extracellular), no gene assigned.
- f6p [extracellular space] <=> f6p [periplasm]. ijo1366_T_ECOLI_1728_F6Ptex, no gene assigned.
- 2 Phosphate [cytosol] + f6p [periplasm] => 2 Phosphate [periplasm] + D-fructose-6-phosphate [cytosol]. ijo1366_T_ECOLI_1729_F6Pt6_2pp, no gene assigned.
- H2O [cytosol] + ATP [cytosol] + Phosphatidylethanolamine (dioctadecanoyl, n-C18:0) [cytosol] => ADP [cytosol] + Phosphate [cytosol] + H+ [cytosol] + pe180 [periplasm]. ijo1366_T_ECOLI_1609_PE180abcpp, no gene assigned.
- ADP [cytosol] + Phosphate [cytosol] + 4 H+ [periplasm] <=> H2O [cytosol] + ATP [cytosol] + 3 H+ [cytosol]. ijo1366_ECOLI_1474_ATPS4rpp_nottransport, no gene assigned.
- ile-L [extracellular space] <=> ile-L [periplasm]. ijo1366_T_ECOLI_1914_ILEtex, no gene assigned.
- H+ [periplasm] + ile-L [periplasm] <=> H+ [cytosol] + L-Isoleucine [cytosol]. ijo1366_T_ECOLI_1844_ILEt2rpp, no gene assigned.
- H2O [cytosol] + ATP [cytosol] + ile-L [periplasm] => ADP [cytosol] + Phosphate [cytosol] + H+ [cytosol] + L-Isoleucine [cytosol]. ijo1366_T_ECOLI_1574_ILEabcpp, no gene assigned.
- mg2 [extracellular space] <=> mg2 [periplasm]. ijo1366_T_ECOLI_1954_MG2tex, no gene assigned.
- 2 H+ [cytosol] + mg2 [periplasm] <=> 2 H+ [periplasm] + Mg [cytosol]. ijo1366_T_ECOLI_1362_MG2t3_2pp, no gene assigned.
- mg2 [periplasm] => Mg [cytosol]. ijo1366_T_ECOLI_1955_MG2tpp, no gene assigned.
- H2O [cytosol] + ATP [cytosol] + mg2 [periplasm] => ADP [cytosol] + Phosphate [cytosol] + H+ [cytosol] + Mg [cytosol]. ijo1366_T_ECOLI_1591_MG2uabcpp, no gene assigned.
- cgly [extracellular space] <=> cgly [periplasm]. ijo1366_T_ECOLI_1654_CGLYtex, no gene assigned.
- H2O [cytosol] + ATP [cytosol] + cgly [periplasm] => ADP [cytosol] + Phosphate [cytosol] + H+ [cytosol] + cgly [cytosol]. ijo1366_T_ECOLI_1527_CGLYabcpp, no gene assigned.
- indole [extracellular space] <=> indole [periplasm]. ijo1366_T_ECOLI_1916_INDOLEtex, no gene assigned.
- H+ [periplasm] + indole [periplasm] <=> H+ [cytosol] + indole [cytosol]. ijo1366_T_ECOLI_1845_INDOLEt2rpp, no gene assigned.
- H+ [cytosol] + indole [cytosol] => H+ [periplasm] + indole [periplasm]. ijo1366_T_ECOLI_1837_INDOLEt2pp, no gene assigned.
- adn [extracellular space] <=> adn [periplasm]. ijo1366_T_ECOLI_1469_ADNtex, no gene assigned.
- H+ [periplasm] + adn [periplasm] <=> H+ [cytosol] + adn [cytosol]. ijo1366_T_ECOLI_1471_ADNt2rpp, no gene assigned.
- H+ [periplasm] + adn [periplasm] => H+ [cytosol] + adn [cytosol]. ijo1366_T_ECOLI_1470_ADNt2pp, no gene assigned.
- 12dgr160 [periplasm] => 1,2-Diacyl-sn-glycerol (dihexadecanoyl, n-C16:0) [cytosol]. ijo1366_T_ECOLI_1384_12DGR160tipp, no gene assigned.
- O2 [periplasm] <=> O2 [cytosol]. ijo1366_T_ECOLI_1991_O2tpp, no gene assigned.
- n2o [extracellular space] <=> n2o [periplasm]. ijo1366_T_ECOLI_1966_N2Otex, no gene assigned.
- n2o [periplasm] <=> n2o [cytosol]. ijo1366_T_ECOLI_1967_N2Otpp, no gene assigned.
- lyx-L [extracellular space] <=> lyx-L [periplasm]. ijo1366_T_ECOLI_1934_LYXtex, no gene assigned.
- H+ [periplasm] + lyx-L [periplasm] => H+ [cytosol] + lyx-L [cytosol]. ijo1366_T_ECOLI_1857_LYXt2pp, no gene assigned.
- 3hcinnm [extracellular space] <=> 3hcinnm [periplasm]. ijo1366_T_ECOLI_1435_HCINNMtex, no gene assigned.
- 3hcinnm [periplasm] + H+ [periplasm] <=> 3-hydroxycinnamic acid [cytosol] + H+ [cytosol]. ijo1366_T_ECOLI_1436_HCINNMt2rpp, no gene assigned.
- acser [extracellular space] <=> acser [periplasm]. ijo1366_T_ECOLI_1466_ACSERtex, no gene assigned.
- 4hoxpacd [extracellular space] <=> 4hoxpacd [periplasm]. ijo1366_T_ECOLI_1443_4HOXPACDtex, no gene assigned.
- 2tdec7eg3p [periplasm] => 2-tetradec-7-enoyl-sn-glycerol 3-phosphate [cytosol]. ijo1366_T_ECOLI_1429_2AGPA141tipp, no gene assigned.
- 2agpg181 [periplasm] => 2-Acyl-sn-glycero-3-phosphoglycerol (n-C18:1) [cytosol]. ijo1366_T_ECOLI_1417_2AGPG181tipp, no gene assigned.
- cmp [extracellular space] <=> cmp [periplasm]. ijo1366_T_ECOLI_1660_CMPtex, no gene assigned.
- so2 [extracellular space] <=> so2 [periplasm]. ijo1366_T_ECOLI_2026_SO2tex, no gene assigned.
- so2 [periplasm] <=> so2 [cytosol]. ijo1366_T_ECOLI_2027_SO2tpp, no gene assigned.
- thrp [extracellular space] <=> thrp [periplasm]. ijo1366_T_ECOLI_2040_THRPtex, no gene assigned.
- fruur [extracellular space] <=> fruur [periplasm]. ijo1366_T_ECOLI_1759_FRUURtex, no gene assigned.
- H+ [periplasm] + fruur [periplasm] <=> H+ [cytosol] + fruur [cytosol]. ijo1366_T_ECOLI_1760_FRUURt2rpp, no gene assigned.
- tyrp [extracellular space] <=> tyrp [periplasm]. ijo1366_T_ECOLI_2053_TYRPtex, no gene assigned.
- H2O [cytosol] + ATP [cytosol] + 1,2-ditetradec-7-enoyl-sn-glycerol 3-phosphate [cytosol] => ADP [cytosol] + Phosphate [cytosol] + H+ [cytosol] + pa141 [periplasm]. ijo1366_T_ECOLI_1599_PA141abcpp, no gene assigned.
- tartr-L [extracellular space] <=> tartr-L [periplasm]. ijo1366_T_ECOLI_2035_TARTRtex, no gene assigned.
- H2O [cytosol] + ATP [cytosol] + kdo2lipid4 [cytosol] => ADP [cytosol] + Phosphate [cytosol] + H+ [cytosol] + kdo2lipid4 [periplasm]. ijo1366_T_ECOLI_1577_K2L4Aabcpp, no gene assigned.
- kdo2lipid4 [periplasm] => kdo2-lipid iva [extracellular space]. T_ECOLI_1922_K2L4Atex, no gene assigned.
- H2O [cytosol] + ATP [cytosol] + kdo2lipid4 [periplasm] => ADP [cytosol] + Phosphate [cytosol] + H+ [cytosol] + kdo2-lipid iva [extracellular space]. KDO(2)-lipid IV A transport via ABC system (periplasm to extracellular), no gene assigned.
- din [extracellular space] <=> din [periplasm]. ijo1366_T_ECOLI_1705_DINStex, no gene assigned.
- H+ [periplasm] + din [periplasm] => H+ [cytosol] + Deoxyinosine [cytosol]. ijo1366_T_ECOLI_1706_DINSt2pp, no gene assigned.
- 2odec11eg3p [periplasm] => 2-octadec-11-enoyl-sn-glycerol 3-phosphate [cytosol]. ijo1366_T_ECOLI_1427_2AGPA181tipp, no gene assigned.
- mso3 [extracellular space] <=> mso3 [periplasm]. ijo1366_T_ECOLI_1964_MSO3tex, no gene assigned.
- H2O [cytosol] + ATP [cytosol] + mso3 [periplasm] => ADP [cytosol] + Phosphate [cytosol] + H+ [cytosol] + mso3 [cytosol]. ijo1366_T_ECOLI_1593_MSO3abcpp, no gene assigned.
- 2tdecg3p [periplasm] => 2-tetradecanoyl-sn-glycerol 3-phosphate [cytosol]. ijo1366_T_ECOLI_1430_2AGPA140tipp, no gene assigned.
- LalaDgluMdap [extracellular space] <=> LalaDgluMdap [periplasm]. ijo1366_T_ECOLI_1925_3PEPTtex, no gene assigned.
- H2O [cytosol] + ATP [cytosol] + LalaDgluMdap [periplasm] => ADP [cytosol] + Phosphate [cytosol] + H+ [cytosol] + L-alanine-D-glutamate-meso-2,6-diaminoheptanedioate [cytosol]. ijo1366_ECOLI_1926_3PEPTabcpp_nottransport, no gene assigned.
- galctn-D [extracellular space] <=> galctn-D [periplasm]. ijo1366_T_ECOLI_1781_GALCTNtex, no gene assigned.
- H+ [periplasm] + galctn-D [periplasm] => H+ [cytosol] + galctn-D [cytosol]. ijo1366_T_ECOLI_1782_GALCTNt2pp, no gene assigned.
- dgsn [extracellular space] <=> Deoxyguanosine [periplasm]. ijo1366_T_ECOLI_1700_DGSNtex, no gene assigned.
- H+ [periplasm] + Deoxyguanosine [periplasm] => H+ [cytosol] + Deoxyguanosine [cytosol]. ijo1366_T_ECOLI_1701_DGSNt2pp, no gene assigned.
- hdcea [extracellular space] => hdcea [periplasm]. ijo1366_T_ECOLI_1906_HDCEAtexi, no gene assigned.
- ATP [cytosol] + CoA [cytosol] + H+ [periplasm] + hdcea [periplasm] => PPi [cytosol] + AMP [cytosol] + H+ [cytosol] + Hexadecenoyl-CoA (n-C16:1CoA) [cytosol]. ijo1366_ECOLI_1532_FACOAL161t2pp_nottransport, no gene assigned.
- 2ddecg3p [periplasm] => 2-dodecanoyl-sn-glycerol 3-phosphate [cytosol]. ijo1366_T_ECOLI_1418_2AGPA120tipp, no gene assigned.
- h [extracellular space] <=> H+ [periplasm]. ijo1366_T_ECOLI_1838_Htex, no gene assigned.
- 2agpg180 [periplasm] => 2-Acyl-sn-glycero-3-phosphoglycerol (n-C18:0) [cytosol]. ijo1366_T_ECOLI_1416_2AGPG180tipp, no gene assigned.
- H2O [periplasm] <=> H2O [cytosol]. ijo1366_T_ECOLI_1901_H2Otpp, no gene assigned.
- 2 uaagmda [cytosol] => 2 H+ [cytosol] + 2 C03543 [cytosol] + murein5p5p [periplasm]. T_ECOLI_1374_MPTG, no gene assigned.
- uaagmda [cytosol] + murein5p5p [periplasm] => H+ [cytosol] + C03543 [cytosol] + murein5p5p5p [periplasm]. ECOLI_1965_MPTG2_nottransport, no gene assigned.
- uaagmda [cytosol] + murein5p5p [periplasm] => H+ [cytosol] + udcpdp [cytosol] + murein5p5p5p [periplasm]. Murein polymerizing transglycosylase 2 (three linked units), no gene assigned.
- glcr [extracellular space] <=> glcr [periplasm]. ijo1366_T_ECOLI_1802_GLCRtex, no gene assigned.
- H+ [periplasm] + glcr [periplasm] <=> H+ [cytosol] + glcr [cytosol]. ijo1366_T_ECOLI_1803_GLCRt2rpp, no gene assigned.
- H+ [periplasm] + adocbl [extracellular space] => H+ [cytosol] + adocbl [periplasm]. ijo1366_T_ECOLI_1472_ADOCBLtonex, no gene assigned.
- H2O [cytosol] + ATP [cytosol] + adocbl [periplasm] => ADP [cytosol] + Phosphate [cytosol] + H+ [cytosol] + adocbl [cytosol]. ijo1366_T_ECOLI_1473_ADOCBLabcpp, no gene assigned.
- 12dgr161 [periplasm] => 1,2-Diacyl-sn-glycerol (dihexadec-9-enoyl, n-C16:1) [cytosol]. ijo1366_T_ECOLI_1385_12DGR161tipp, no gene assigned.
- eca4colipa [periplasm] => eca4colipa [extracellular space]. ECOLI_1719_ECA4COLIPAtex_nottransport, no gene assigned.
- H2O [cytosol] + ATP [cytosol] + Phosphatidylethanolamine (dioctadec-11-enoyl, n-C18:1) [cytosol] => ADP [cytosol] + Phosphate [cytosol] + H+ [cytosol] + pe181 [periplasm]. ijo1366_T_ECOLI_1610_PE181abcpp, no gene assigned.
- ptrc [extracellular space] <=> ptrc [periplasm]. ijo1366_T_ECOLI_2017_PTRCtex, no gene assigned.
- H2O [cytosol] + ATP [cytosol] + ptrc [periplasm] => ADP [cytosol] + Phosphate [cytosol] + H+ [cytosol] + Putrescine [cytosol]. ijo1366_T_ECOLI_1629_PTRCabcpp, no gene assigned.
- H+ [periplasm] + ptrc [periplasm] => H+ [cytosol] + Putrescine [cytosol]. ijo1366_T_ECOLI_1873_PTRCt2pp, no gene assigned.
- 2odecg3p [periplasm] => 2-octadecanoyl-sn-glycerol 3-phosphate [cytosol]. ijo1366_T_ECOLI_1428_2AGPA180tipp, no gene assigned.
- H2O [cytosol] + ATP [cytosol] + Phosphatidylglycerophosphate (didodecanoyl, n-C12:0) [cytosol] => ADP [cytosol] + Phosphate [cytosol] + H+ [cytosol] + pgp120 [periplasm]. ijo1366_T_ECOLI_1618_PGP120abcpp, no gene assigned.
- 3ump [extracellular space] <=> 3ump [periplasm]. ijo1366_T_ECOLI_1439_3UMPtex, no gene assigned.
- glyc [cytosol] <=> glyc [periplasm]. ijo1366_T_ECOLI_1820_GLYCtpp, no gene assigned.
- glyc [extracellular space] <=> glyc [periplasm]. ijo1366_T_ECOLI_1821_GLYCtex, no gene assigned.
- h2o [extracellular space] <=> H2O [periplasm]. ijo1366_T_ECOLI_1900_H2Otex, no gene assigned.
- 12dgr140 [periplasm] => 1,2-Diacyl-sn-glycerol (ditetradecanoyl, n-C14:0) [cytosol]. ijo1366_T_ECOLI_1382_12DGR140tipp, no gene assigned.
- H+ [periplasm] + feenter [extracellular space] => H+ [cytosol] + feenter [periplasm]. ijo1366_T_ECOLI_1745_FEENTERtonex, no gene assigned.
- H2O [cytosol] + ATP [cytosol] + feenter [periplasm] => ADP [cytosol] + Phosphate [cytosol] + H+ [cytosol] + feenter [cytosol]. ijo1366_T_ECOLI_1557_FEENTERabcpp, no gene assigned.
- H+ [periplasm] + fecrm-un [cytosol] => H+ [cytosol] + fecrm-un [periplasm]. T_ECOLI_1742_FECRMUtpp, no gene assigned.
- H+ [periplasm] + fecrm-un [periplasm] => H+ [cytosol] + fecrm-un [extracellular space]. T_ECOLI_1743_FECRMUtex, no gene assigned.
- H+ [periplasm] + fecrm-un [periplasm] => H+ [cytosol] + fecrm-un [extracellular space]. Ferrichrome (minus Fe) secretion (to extracellular), no gene assigned.
- uri [extracellular space] <=> uri [periplasm]. ijo1366_T_ECOLI_2066_URItex, no gene assigned.
- H+ [periplasm] + uri [periplasm] => H+ [cytosol] + uri [cytosol]. ijo1366_T_ECOLI_1889_URIt2pp, no gene assigned.
- H+ [periplasm] + uri [periplasm] <=> H+ [cytosol] + uri [cytosol]. ijo1366_T_ECOLI_1890_URIt2rpp, no gene assigned.
- 2agpe160 [periplasm] => 2-Acyl-sn-glycero-3-phosphoethanolamine (n-C16:0) [cytosol]. ijo1366_T_ECOLI_1407_2AGPE160tipp, no gene assigned.
- csn [extracellular space] <=> csn [periplasm]. ijo1366_T_ECOLI_1675_CSNtex, no gene assigned.
- H+ [periplasm] + csn [periplasm] => H+ [cytosol] + csn [cytosol]. ijo1366_T_ECOLI_1676_CSNt2pp, no gene assigned.
- gal1p [extracellular space] <=> gal1p [periplasm]. ijo1366_T_ECOLI_1778_GAL1Ptex, no gene assigned.
- malt [extracellular space] => Maltose [periplasm]. ijo1366_T_ECOLI_1937_MALTtexi, no gene assigned.
- H2O [cytosol] + ATP [cytosol] + Maltose [periplasm] => ADP [cytosol] + Phosphate [cytosol] + H+ [cytosol] + Maltose [cytosol]. ijo1366_T_ECOLI_1582_MALTabcpp, no gene assigned.
- dad-2 [extracellular space] <=> dad-2 [periplasm]. ijo1366_T_ECOLI_1691_DADNtex, no gene assigned.
- H+ [periplasm] + dad-2 [periplasm] => H+ [cytosol] + dad-2 [cytosol]. ijo1366_T_ECOLI_1692_DADNt2pp, no gene assigned.
- skm [extracellular space] <=> skm [periplasm]. ijo1366_T_ECOLI_2025_SKMtex, no gene assigned.
- H+ [periplasm] + skm [periplasm] => H+ [cytosol] + skm [cytosol]. ijo1366_T_ECOLI_1878_SKMt2pp, no gene assigned.
- H2O [cytosol] + ATP [cytosol] + Phosphatidylethanolamine (dihexadec-9enoyl, n-C16:1) [cytosol] => ADP [cytosol] + Phosphate [cytosol] + H+ [cytosol] + pe161 [periplasm]. ijo1366_T_ECOLI_1608_PE161abcpp, no gene assigned.
- dha [extracellular space] <=> dha [periplasm]. ijo1366_T_ECOLI_1702_DHAtex, no gene assigned.
- dha [periplasm] <=> dha [cytosol]. ijo1366_T_ECOLI_1703_DHAtpp, no gene assigned.
- idon-L [extracellular space] <=> idon-L [periplasm]. ijo1366_T_ECOLI_1913_IDONtex, no gene assigned.
- H+ [periplasm] + idon-L [periplasm] <=> H+ [cytosol] + idon-L [cytosol]. ijo1366_T_ECOLI_1843_IDONt2rpp, no gene assigned.
- dimp [extracellular space] <=> dimp [periplasm]. ijo1366_T_ECOLI_1704_DIMPtex, no gene assigned.
- met-D [extracellular space] <=> met-D [periplasm]. ijo1366_T_ECOLI_1950_METDtex, no gene assigned.
- H2O [cytosol] + ATP [cytosol] + met-D [periplasm] => ADP [cytosol] + Phosphate [cytosol] + H+ [cytosol] + met-D [cytosol]. ijo1366_T_ECOLI_1587_METDabcpp, no gene assigned.
- Undecaprenyl phosphate-4-amino-4-deoxy-L-arabinose [cytosol] => uLa4n [periplasm]. ijo1366_ECOLI_2060_ULA4Ntppi_nottransport, no gene assigned.
- tmao [extracellular space] <=> tmao [periplasm]. ijo1366_T_ECOLI_2044_TMAOtex, no gene assigned.
- nh4 [periplasm] <=> NH3 [cytosol]. ijo1366_T_ECOLI_1977_NH4tpp, no gene assigned.
- ascb-L [extracellular space] <=> ascb-L [periplasm]. ijo1366_T_ECOLI_1511_ASCBtex, no gene assigned.
- ascb-L [periplasm] + Phosphoenolpyruvate [cytosol] => Pyruvate [cytosol] + L-ascorbate-6-phosphate [cytosol]. ijo1366_T_ECOLI_1512_ASCBptspp, no gene assigned.
- 2agpg161 [periplasm] => 2-Acyl-sn-glycero-3-phosphoglycerol (n-C16:1) [cytosol]. ijo1366_T_ECOLI_1415_2AGPG161tipp, no gene assigned.
- so4 [extracellular space] <=> so4 [periplasm]. ijo1366_T_ECOLI_2029_SO4tex, no gene assigned.
- H2O [cytosol] + ATP [cytosol] + so4 [periplasm] => ADP [cytosol] + Phosphate [cytosol] + Sulfate [cytosol] + H+ [cytosol]. ijo1366_T_ECOLI_1631_SULabcpp, no gene assigned.
- so4 [periplasm] + H+ [periplasm] => Sulfate [cytosol] + H+ [cytosol]. Sulfate transport in via proton symport (periplasm to cytoplasm), no gene assigned.
- udpacgal [extracellular space] <=> udpacgal [periplasm]. ijo1366_T_ECOLI_2056_UDPACGALtex, no gene assigned.
- ocdcea [extracellular space] => ocdcea [periplasm]. ijo1366_T_ECOLI_1994_OCDCEAtexi, no gene assigned.
- ATP [cytosol] + CoA [cytosol] + H+ [periplasm] + ocdcea [periplasm] => PPi [cytosol] + AMP [cytosol] + H+ [cytosol] + Octadecenoyl-CoA (n-C18:1CoA) [cytosol]. ijo1366_ECOLI_1535_FACOAL181t2pp_nottransport, no gene assigned.
- gdp [extracellular space] <=> gdp [periplasm]. ijo1366_T_ECOLI_1794_GDPtex, no gene assigned.
- H2O [cytosol] + ATP [cytosol] + Core oligosaccharide lipid A [cytosol] => ADP [cytosol] + Phosphate [cytosol] + H+ [cytosol] + colipa [periplasm]. ijo1366_ECOLI_1540_COLIPAabcpp_nottransport, no gene assigned.
- colipa [periplasm] => colipa [extracellular space]. ECOLI_1666_COLIPAtex_nottransport, no gene assigned.
- H2O [cytosol] + ATP [cytosol] + colipa [periplasm] => ADP [cytosol] + Phosphate [cytosol] + H+ [cytosol] + colipa [extracellular space]. Core oligosaccharide lipid A transport via ABC system (periplasm to extracellular), no gene assigned.
- lys-L [extracellular space] <=> lys-L [periplasm]. ijo1366_T_ECOLI_1933_LYStex, no gene assigned.
- lys-L [periplasm] + H+ [periplasm] => L-Lysine [cytosol] + H+ [cytosol]. ijo1366_T_ECOLI_1856_LYSt2pp, no gene assigned.
- L-Lysine [cytosol] + H+ [periplasm] => lys-L [periplasm] + H+ [cytosol]. ijo1366_T_ECOLI_1855_LYSt3pp, no gene assigned.
- lys-L [periplasm] + H+ [periplasm] + 15dap [cytosol] => L-Lysine [cytosol] + H+ [cytosol] + 15dap [periplasm]. ijo1366_T_ECOLI_1394_CADVtpp, no gene assigned.
- 15dap [extracellular space] <=> 15dap [periplasm]. ijo1366_T_ECOLI_1395_DAPtex, no gene assigned.
- H2O [cytosol] + ATP [cytosol] + lys-L [periplasm] => ADP [cytosol] + Phosphate [cytosol] + L-Lysine [cytosol] + H+ [cytosol]. ijo1366_T_ECOLI_1581_LYSabcpp, no gene assigned.
- 23ccmp [extracellular space] <=> 23ccmp [periplasm]. ijo1366_T_ECOLI_1397_23CCMPtex, no gene assigned.
- dmso [extracellular space] <=> DMSO [periplasm]. ijo1366_T_ECOLI_1708_DMSOtex, no gene assigned.
- asn-L [extracellular space] <=> asn-L [periplasm]. ijo1366_T_ECOLI_1513_ASNtex, no gene assigned.
- H2O [cytosol] + ATP [cytosol] + asn-L [periplasm] => ADP [cytosol] + Phosphate [cytosol] + H+ [cytosol] + L-Asparagine [cytosol]. ijo1366_T_ECOLI_1514_ASNabcpp, no gene assigned.
- H+ [periplasm] + asn-L [periplasm] <=> H+ [cytosol] + L-Asparagine [cytosol]. ijo1366_T_ECOLI_1515_ASNt2rpp, no gene assigned.
- gtp [extracellular space] <=> gtp [periplasm]. ijo1366_T_ECOLI_1833_GTPtex, no gene assigned.
- dopa [extracellular space] <=> dopa [periplasm]. ijo1366_T_ECOLI_1710_DOPAtex, no gene assigned.
- glc-D [extracellular space] <=> glc-D [periplasm]. ijo1366_T_ECOLI_1796_GLCtex, no gene assigned.
- glc-D [periplasm] + H+ [periplasm] => D-Glucose [cytosol] + H+ [cytosol]. ijo1366_T_ECOLI_1797_GLCt2pp, no gene assigned.
- glc-D [periplasm] + Phosphoenolpyruvate [cytosol] => Pyruvate [cytosol] + D-glucose-6-phosphate [cytosol]. ijo1366_T_ECOLI_1799_GLCptspp, no gene assigned.
- H2O [cytosol] + ATP [cytosol] + glc-D [periplasm] => ADP [cytosol] + Phosphate [cytosol] + D-Glucose [cytosol] + H+ [cytosol]. ijo1366_T_ECOLI_1565_GLCabcpp, no gene assigned.
- 23camp [extracellular space] <=> 23camp [periplasm]. ijo1366_T_ECOLI_1396_23CAMPtex, no gene assigned.
- glyc2p [extracellular space] <=> glyc2p [periplasm]. ijo1366_T_ECOLI_1822_GLYC2Ptex, no gene assigned.
- H2O [cytosol] + ATP [cytosol] + glyc2p [periplasm] => ADP [cytosol] + Phosphate [cytosol] + H+ [cytosol] + Glycerol 2-phosphate; C02979 [cytosol]. Sn-Glycerol 2-phosphate transport via ABC system (periplasm), no gene assigned.
- 3gmp [extracellular space] <=> 3gmp [periplasm]. ijo1366_T_ECOLI_1434_3GMPtex, no gene assigned.
- cobalt2 [extracellular space] <=> cobalt2 [periplasm]. ijo1366_T_ECOLI_1664_COBALT2tex, no gene assigned.
- cobalt2 [periplasm] => Co2+ [cytosol]. ijo1366_T_ECOLI_1665_COBALT2tpp, no gene assigned.
- H2O [cytosol] + ATP [cytosol] + Co2+ [cytosol] => ADP [cytosol] + Phosphate [cytosol] + H+ [cytosol] + cobalt2 [periplasm]. ijo1366_T_ECOLI_1539_COBALT2abcpp, no gene assigned.
- H+ [periplasm] + Co2+ [cytosol] => H+ [cytosol] + cobalt2 [periplasm]. ijo1366_T_ECOLI_1663_COBALT2t3pp, no gene assigned.
- 12dgr120 [periplasm] => 1,2-Diacyl-sn-glycerol (didodecanoyl, n-C12:0) [cytosol]. ijo1366_T_ECOLI_1381_12DGR120tipp, no gene assigned.
- gln-L [extracellular space] <=> gln-L [periplasm]. ijo1366_T_ECOLI_1807_GLNtex, no gene assigned.
- H2O [cytosol] + ATP [cytosol] + gln-L [periplasm] => ADP [cytosol] + Phosphate [cytosol] + L-Glutamine [cytosol] + H+ [cytosol]. ijo1366_T_ECOLI_1566_GLNabcpp, no gene assigned.
- 26dap-M [extracellular space] <=> 26dap-M [periplasm]. ijo1366_T_ECOLI_1402_26DAHtex, no gene assigned.
- H2O [cytosol] + ATP [cytosol] + 26dap-M [periplasm] => ADP [cytosol] + Phosphate [cytosol] + H+ [cytosol] + 26dap-M [cytosol]. ijo1366_T_ECOLI_1403_DAPabcpp, no gene assigned.
- H2O [cytosol] + ATP [cytosol] + Phosphatidylglycerophosphate (ditetradecanoyl, n-C14:0) [cytosol] => ADP [cytosol] + Phosphate [cytosol] + H+ [cytosol] + pgp140 [periplasm]. ijo1366_T_ECOLI_1619_PGP140abcpp, no gene assigned.
- Undecaprenyl-diphospho N-acetylglucosamine-N-acetylmannosaminuronate-N-acetamido-4,6-dideoxy-D-galactose [cytosol] => unagamuf [periplasm]. ijo1366_ECOLI_2062_ECAtpp_nottransport, no gene assigned.
- peamn [extracellular space] <=> peamn [periplasm]. ijo1366_T_ECOLI_2000_PEAMNtex, no gene assigned.
- r5p [extracellular space] <=> r5p [periplasm]. ijo1366_T_ECOLI_2019_R5Ptex, no gene assigned.
- k [extracellular space] <=> k [periplasm]. ijo1366_T_ECOLI_1921_Ktex, no gene assigned.
- H+ [periplasm] + k [periplasm] => H+ [cytosol] + K+ [cytosol]. ijo1366_T_ECOLI_1849_Kt2pp, no gene assigned.
- H2O [cytosol] + ATP [cytosol] + k [periplasm] => ADP [cytosol] + Phosphate [cytosol] + H+ [cytosol] + K+ [cytosol]. ijo1366_T_ECOLI_1576_Kabcpp, no gene assigned.
- ump [extracellular space] <=> ump [periplasm]. ijo1366_T_ECOLI_2061_UMPtex, no gene assigned.
- imp [extracellular space] <=> imp [periplasm]. ijo1366_T_ECOLI_1915_IMPtex, no gene assigned.
- mobd [extracellular space] <=> mobd [periplasm]. ijo1366_T_ECOLI_1962_MOBDtex, no gene assigned.
- H2O [cytosol] + ATP [cytosol] + mobd [periplasm] => ADP [cytosol] + Phosphate [cytosol] + H+ [cytosol] + Molybdate [cytosol]. ijo1366_T_ECOLI_1592_MOBDabcpp, no gene assigned.
- 2agpg140 [periplasm] => 2-Acyl-sn-glycero-3-phosphoglycerol (n-C14:0) [cytosol]. ijo1366_T_ECOLI_1412_2AGPG140tipp, no gene assigned.
- met-L [extracellular space] <=> met-L [periplasm]. ijo1366_T_ECOLI_1951_METtex, no gene assigned.
- H2O [cytosol] + ATP [cytosol] + met-L [periplasm] => ADP [cytosol] + Phosphate [cytosol] + L-Methionine [cytosol] + H+ [cytosol]. ijo1366_T_ECOLI_1588_METabcpp, no gene assigned.
- ura [extracellular space] <=> ura [periplasm]. ijo1366_T_ECOLI_2063_URAtex, no gene assigned.
- H+ [periplasm] + ura [periplasm] <=> H+ [cytosol] + ura [cytosol]. ijo1366_T_ECOLI_1888_URAt2rpp, no gene assigned.
- H+ [periplasm] + ura [periplasm] => H+ [cytosol] + ura [cytosol]. ijo1366_T_ECOLI_1887_URAt2pp, no gene assigned.
- inost [extracellular space] <=> inost [periplasm]. ijo1366_T_ECOLI_1917_INSTtex, no gene assigned.
- Chloride [extracellular space] <=> C00115 [periplasm]. T_ECOLI_1659_CLtex, no gene assigned.
- H+ [cytosol] + 2 C00115 [periplasm] => H+ [periplasm] + 2 C00115 [cytosol]. T_ECOLI_1358_CLt3_2pp, no gene assigned.
- 3amp [extracellular space] <=> 3amp [periplasm]. ijo1366_T_ECOLI_1432_3AMPtex, no gene assigned.
- h2o2 [extracellular space] <=> h2o2 [periplasm]. ijo1366_T_ECOLI_1902_H2O2tex, no gene assigned.
- 12ppd-R [extracellular space] <=> 12ppd-R [periplasm]. ijo1366_T_ECOLI_1388_12PPDRtex, no gene assigned.
- 12ppd-R [periplasm] <=> 12ppd-R [cytosol]. ijo1366_T_ECOLI_1389_12PPDRtpp, no gene assigned.
- H2O [cytosol] + ATP [cytosol] + Phosphatidylglycerol (ditetradec-7-enoyl, n-C14:1) [cytosol] => ADP [cytosol] + Phosphate [cytosol] + H+ [cytosol] + pg141 [periplasm]. ijo1366_T_ECOLI_1613_PG141abcpp, no gene assigned.
- g3pg [extracellular space] <=> g3pg [periplasm]. ijo1366_T_ECOLI_1770_G3PGtex, no gene assigned.
- H2O [cytosol] + ATP [cytosol] + g3pg [periplasm] => ADP [cytosol] + Phosphate [cytosol] + H+ [cytosol] + Glycerophosphoglycerol [cytosol]. ijo1366_T_ECOLI_1561_G3PGabcpp, no gene assigned.
- 4-hydroxy-5-methyl-3(2H)-furanone [cytosol] => 4-hydroxy-5-methyl-3(2H)-furanone [extracellular space]. T_ECOLI_1049_DM_HMFURN, no gene assigned.
- H2O [cytosol] + ATP [cytosol] + 1,2-dioctadecanoyl-sn-glycerol 3-phosphate [cytosol] => ADP [cytosol] + Phosphate [cytosol] + H+ [cytosol] + pa180 [periplasm]. ijo1366_T_ECOLI_1602_PA180abcpp, no gene assigned.
- nac [extracellular space] <=> nac [periplasm]. ijo1366_T_ECOLI_1974_NACtex, no gene assigned.
- nac [periplasm] => Niacin [cytosol]. ijo1366_T_ECOLI_1975_NACtpp, no gene assigned.
- spmd [extracellular space] <=> spmd [periplasm]. ijo1366_T_ECOLI_2030_SPMDtex, no gene assigned.
- H2O [cytosol] + ATP [cytosol] + spmd [periplasm] => ADP [cytosol] + Phosphate [cytosol] + H+ [cytosol] + Spermidine [cytosol]. ijo1366_T_ECOLI_1632_SPMDabcpp, no gene assigned.
- H+ [periplasm] + Spermidine [cytosol] => H+ [cytosol] + spmd [periplasm]. Spermidine transport out via proton antiport (periplasm), no gene assigned.
- tym [extracellular space] <=> tym [periplasm]. ijo1366_T_ECOLI_2051_TYMtex, no gene assigned.
- H+ [periplasm] + cpgn-un [cytosol] => H+ [cytosol] + cpgn-un [periplasm]. ijo1366_T_ECOLI_1667_CPGNUtpp, no gene assigned.
- H+ [periplasm] + cpgn-un [periplasm] => H+ [cytosol] + cpgn-un [extracellular space]. ijo1366_T_ECOLI_1668_CPGNUtex, no gene assigned.
- dcyt [extracellular space] <=> dcyt [periplasm]. ijo1366_T_ECOLI_1696_DCYTtex, no gene assigned.
- H+ [periplasm] + dcyt [periplasm] => H+ [cytosol] + Deoxycytidine [cytosol]. ijo1366_T_ECOLI_1697_DCYTt2pp, no gene assigned.
- 12dgr141 [periplasm] => 1,2-Diacyl-sn-glycerol (ditetradec-7-enoyl, n-C14:1) [cytosol]. ijo1366_T_ECOLI_1383_12DGR141tipp, no gene assigned.
- pppn [extracellular space] <=> Phenylpropanoate [periplasm]. ijo1366_T_ECOLI_2011_PPPNtex, no gene assigned.
- H+ [periplasm] + Phenylpropanoate [periplasm] <=> H+ [cytosol] + Phenylpropanoate [cytosol]. ijo1366_T_ECOLI_1870_PPPNt2rpp, no gene assigned.
- gam6p [extracellular space] <=> gam6p [periplasm]. ijo1366_T_ECOLI_1791_GAMAN6Ptex, no gene assigned.
- 2 Phosphate [cytosol] + gam6p [periplasm] => 2 Phosphate [periplasm] + gam6p [cytosol]. ijo1366_T_ECOLI_1792_GAM6Pt6_2pp, no gene assigned.
- Ca2+ [cytosol] + H+ [periplasm] => ca2 [periplasm] + H+ [cytosol]. ijo1366_T_ECOLI_1646_CA2t3pp, no gene assigned.
- H+ [periplasm] + fe3dhbzs [extracellular space] => H+ [cytosol] + fe3dhbzs [periplasm]. ijo1366_T_ECOLI_1738_FE3DHBZStonex, no gene assigned.
- H2O [cytosol] + ATP [cytosol] + fe3dhbzs [periplasm] => ADP [cytosol] + Phosphate [cytosol] + H+ [cytosol] + Ferric 2,3-dihydroxybenzoylserine [cytosol]. ijo1366_T_ECOLI_1554_FE3DHBZSabcpp, no gene assigned.
- minohp [extracellular space] => minohp [periplasm]. ijo1366_T_ECOLI_1956_MINOHPtexi, no gene assigned.
- ttdcea [extracellular space] => ttdcea [periplasm]. ijo1366_T_ECOLI_2049_TTDCEAtexi, no gene assigned.
- ATP [cytosol] + CoA [cytosol] + H+ [periplasm] + ttdcea [periplasm] => PPi [cytosol] + AMP [cytosol] + H+ [cytosol] + Tetradecenoyl-CoA (n-C14:1CoA) [cytosol]. ijo1366_ECOLI_1538_FACOAL141t2pp_nottransport, no gene assigned.
- ser-L [extracellular space] <=> ser-L [periplasm]. ijo1366_T_ECOLI_2024_SERtex, no gene assigned.
- glc-D [extracellular space] => glc-D [periplasm]. ijo1366_T_ECOLI_1795_GLCtexi, no gene assigned.
- ttdca [extracellular space] => ttdca [periplasm]. ijo1366_T_ECOLI_2048_TTDCAtexi, no gene assigned.
- ATP [cytosol] + CoA [cytosol] + H+ [periplasm] + ttdca [periplasm] => PPi [cytosol] + AMP [cytosol] + H+ [cytosol] + tdcoa [cytosol]. ijo1366_ECOLI_1537_FACOAL140t2pp_nottransport, no gene assigned.
- dcmp [extracellular space] <=> dcmp [periplasm]. ijo1366_T_ECOLI_1695_DCMPtex, no gene assigned.
- H2O [cytosol] + ATP [cytosol] + Phosphatidylglycerophosphate (dioctadec-11-enoyl, n-C18:1) [cytosol] => ADP [cytosol] + Phosphate [cytosol] + H+ [cytosol] + pgp181 [periplasm]. ijo1366_T_ECOLI_1624_PGP181abcpp, no gene assigned.
- melib [extracellular space] <=> melib [periplasm]. ijo1366_T_ECOLI_1949_MELIBtex, no gene assigned.
- H+ [periplasm] + melib [periplasm] => H+ [cytosol] + melib [cytosol]. ijo1366_T_ECOLI_1859_MELIBt2pp, no gene assigned.
- H+ [periplasm] + melib [cytosol] => H+ [cytosol] + melib [periplasm]. ijo1366_T_ECOLI_1858_MELIBt3ipp, no gene assigned.
- H2O [cytosol] + ATP [cytosol] + Phosphatidylethanolamine (dihexadecanoyl, n-C16:0) [cytosol] => ADP [cytosol] + Phosphate [cytosol] + H+ [cytosol] + pe160 [periplasm]. ijo1366_T_ECOLI_1607_PE160abcpp, no gene assigned.
- hdca [extracellular space] => hdca [periplasm]. ijo1366_T_ECOLI_1905_HDCAtexi, no gene assigned.
- ATP [cytosol] + CoA [cytosol] + H+ [periplasm] + hdca [periplasm] => PPi [cytosol] + AMP [cytosol] + H+ [cytosol] + Palmitoyl-CoA [cytosol]. ijo1366_ECOLI_1531_FACOAL160t2pp_nottransport, no gene assigned.
- isetac [extracellular space] <=> isetac [periplasm]. ijo1366_T_ECOLI_1920_ISETACtex, no gene assigned.
- H2O [cytosol] + ATP [cytosol] + isetac [periplasm] => ADP [cytosol] + Phosphate [cytosol] + H+ [cytosol] + isetac [cytosol]. ijo1366_T_ECOLI_1575_ISETACabcpp, no gene assigned.
- maltttr [extracellular space] => maltttr [periplasm]. ijo1366_T_ECOLI_1942_MALTTTRtexi, no gene assigned.
- H2O [cytosol] + ATP [cytosol] + maltttr [periplasm] => ADP [cytosol] + Phosphate [cytosol] + H+ [cytosol] + maltttr [cytosol]. ijo1366_T_ECOLI_1586_MALTTTRabcpp, no gene assigned.
- H+ [periplasm] + feoxam-un [cytosol] => H+ [cytosol] + feoxam-un [periplasm]. T_ECOLI_1746_FEOXAMUtpp, no gene assigned.
- H+ [periplasm] + feoxam-un [periplasm] => H+ [cytosol] + feoxam-un [extracellular space]. T_ECOLI_1747_FEOXAMUtex, no gene assigned.
- H+ [periplasm] + feoxam-un [periplasm] => H+ [cytosol] + feoxam-un [extracellular space]. Ferroxamine (minus Fe3) secretion (to extracellular), no gene assigned.
- octanoate [extracellular space] <=> octa [periplasm]. ijo1366_T_ECOLI_1995_OCTAtex, no gene assigned.
- ATP [cytosol] + CoA [cytosol] + H+ [periplasm] + octa [periplasm] => PPi [cytosol] + AMP [cytosol] + H+ [cytosol] + occoa [cytosol]. ijo1366_ECOLI_1536_FACOAL80t2pp_nottransport, no gene assigned.
- amp [extracellular space] <=> amp [periplasm]. ijo1366_T_ECOLI_1494_AMPtex, no gene assigned.
- duri [extracellular space] <=> duri [periplasm]. ijo1366_T_ECOLI_1717_DURItex, no gene assigned.
- H+ [periplasm] + duri [periplasm] => H+ [cytosol] + Deoxyuridine [cytosol]. ijo1366_T_ECOLI_1718_DURIt2pp, no gene assigned.
- rib-D [extracellular space] <=> rib-D [periplasm]. ijo1366_T_ECOLI_2020_RIBtex, no gene assigned.
- H2O [cytosol] + ATP [cytosol] + rib-D [periplasm] => ADP [cytosol] + Phosphate [cytosol] + H+ [cytosol] + rib-D [cytosol]. ijo1366_T_ECOLI_1630_RIBabcpp, no gene assigned.
- NADH [cytosol] + NADP [cytosol] + 2 H+ [periplasm] => NAD [cytosol] + NADPH [cytosol] + 2 H+ [cytosol]. ijo1366_T_ECOLI_1370_THD2pp, no gene assigned.
- ala-B [extracellular space] <=> ala-B [periplasm]. ijo1366_T_ECOLI_1480_BALAtex, no gene assigned.
- H+ [periplasm] + ala-B [periplasm] => H+ [cytosol] + ala-B [cytosol]. ijo1366_T_ECOLI_1481_BALAt2pp, no gene assigned.
- udpgal [extracellular space] <=> udpgal [periplasm]. ijo1366_T_ECOLI_2058_UDPGALtex, no gene assigned.
- 5dglcn [extracellular space] <=> 5dglcn [periplasm]. ijo1366_T_ECOLI_1444_5DGLCNtex, no gene assigned.

Subsystem: Transport